# Biosynthesis of various other secondary metabolites - Yersinia pestis D106004
KEGG pathway ypd00997
Organism: Yersinia pestis D106004 (Prokaryotes > Bacteria > Enterobacteria > Yersinia)
The steps and any description are KEGG's general ones. This genome's genes are matched to them by orthology.
Class: Metabolism > Biosynthesis of other secondary metabolites

Reactions
  L-Lysine => N6-Hydroxy-L-lysine. L-Lysine + Oxygen + NADPH + H+ <=> N6-Hydroxy-L-lysine + NADP+ + H2O (R00448, EC 1.14.13.59). Catalysed by lysine N6-hydroxylase: iucD (YPD4_0700).
  N6-Hydroxy-L-lysine => N6-Acetyl-N6-hydroxy-L-lysine. Acetyl-CoA + N6-Hydroxy-L-lysine <=> CoA + N6-Acetyl-N6-hydroxy-L-lysine (R03168, EC 2.3.1.102). Catalysed by acetyl CoA:N6-hydroxylysine acetyl transferase: iucB (YPD4_0702).
  N6-Acetyl-N6-hydroxy-L-lysine => N2-Citryl-N6-acetyl-N6-hydroxy-L-lysine. Citrate + N6-Acetyl-N6-hydroxy-L-lysine + ATP <=> N2-Citryl-N6-acetyl-N6-hydroxy-L-lysine + AMP + Diphosphate (R10090, EC 6.3.2.38). Catalysed by N2-citryl-N6-acetyl-N6-hydroxylysine synthase: iucA2 (YPD4_0703), iucA1 (YPD4_0704).
  N2-Citryl-N6-acetyl-N6-hydroxy-L-lysine => Aerobactin. N2-Citryl-N6-acetyl-N6-hydroxy-L-lysine + N6-Acetyl-N6-hydroxy-L-lysine + ATP <=> Aerobactin + AMP + Diphosphate (R10091, EC 6.3.2.39). Catalysed by aerobactin synthase: iucC (YPD4_0701).
